Transport, periplasmatic in Escherichia coli MP021552 12 (part 1 of 6)
Subsystem of AGORA2 Escherichia coli MP021552 12, a genome-scale metabolic model of Escherichia coli MP021552 12, version 2.01. It holds 1164 reactions.

- 1,5-Diaminopentane [extracellular space] <-> 1,5-Diaminopentane [periplasm]. 1,5-Diaminopentane diffusion extracellular to periplasm, no gene assigned.
- 1,5-Diaminopentane [cytosol] + H+ [periplasm] + L-lysine [periplasm] <-> 1,5-Diaminopentane [periplasm] + H+ [cytosol] + L-lysine [cytosol]. Lysine/Cadaverine antiporter, periplasmatic, no gene assigned.
- H+ [periplasm] + L-lysine [periplasm] <-> H+ [cytosol] + L-lysine [cytosol]. L-lysine reversible transport via proton symport, periplasmatic, no gene assigned.
- H+ [periplasm] + L-lysine [cytosol] -> H+ [cytosol] + L-lysine [periplasm]. L-lysine transport out via proton antiport (cytoplasm to extracellular), periplasmatic, no gene assigned.
- L-lysine [extracellular space] <-> L-lysine [periplasm]. L-lysine diffusion extracellular to periplasm, no gene assigned.
- 1,5-Diaminopentane [cytosol] -> 1,5-Diaminopentane [periplasm]. 1,5-Diaminopentane (cadaverine) export, periplasmatic, no gene assigned.
- 1-hydroxy S-ibuprofen-glucuronide [extracellular space] <-> 1-hydroxy S-ibuprofen-glucuronide [periplasm]. 1-hydroxy S-ibuprofen-glucuronide diffusion extracellular to periplasm, no gene assigned.
- 1-hydroxy S-ibuprofen-glucuronide [periplasm] + H+ [periplasm] -> 1-hydroxy S-ibuprofen-glucuronide [cytosol] + H+ [cytosol]. Glucuronate transport in via proton symport (in),1-hydroxy S-ibuprofen-glucuronide, periplasmatic, no gene assigned.
- 1-hydroxy S-ibuprofen [cytosol] -> 1-hydroxy S-ibuprofen [periplasm]. beta-glucuronidase reaction product export,1-hydroxy S-ibuprofen, periplasmatic, no gene assigned.
- 1-hydroxy S-ibuprofen [extracellular space] <-> 1-hydroxy S-ibuprofen [periplasm]. 1-hydroxy S-ibuprofen diffusion extracellular to periplasm, no gene assigned.
- 1-OH-midazolam-glucuronide [extracellular space] <-> 1-OH-midazolam-glucuronide [periplasm]. 1-OH-midazolam-glucuronide diffusion extracellular to periplasm, no gene assigned.
- 1-OH-midazolam-glucuronide [periplasm] + H+ [periplasm] -> 1-OH-midazolam-glucuronide [cytosol] + H+ [cytosol]. Glucuronate transport in via proton symport 1-OH-midazolam-glucuronide, periplasmatic, no gene assigned.
- 1-OH-midazolam [cytosol] -> 1-OH-midazolam [periplasm]. beta-glucuronidase reaction product export 1-OH-midazolam, periplasmatic, no gene assigned.
- 1-OH-midazolam [extracellular space] <-> 1-OH-midazolam [periplasm]. 1-OH-midazolam diffusion extracellular to periplasm, no gene assigned.
- 2-Dehydro-3-deoxy-D-gluconate [extracellular space] <-> 2-Dehydro-3-deoxy-D-gluconate [periplasm]. 2-Dehydro-3-deoxy-D-gluconate diffusion extracellular to periplasm, no gene assigned.
- 2-Dehydro-3-deoxy-D-gluconate [periplasm] + H+ [periplasm] <-> 2-Dehydro-3-deoxy-D-gluconate [cytosol] + H+ [cytosol]. 2-dehydro-3-deoxy-D-gluconate transport via proton symport, reversible, periplasmatic, no gene assigned.
- 2-Demethylmenaquinone 8 [extracellular space] <-> 2-Demethylmenaquinone 8 [periplasm]. 2-Demethylmenaquinone 8 diffusion extracellular to periplasm, no gene assigned.
- 2-Demethylmenaquinone 8 [periplasm] + ATP [cytosol] + H2O [cytosol] -> 2-Demethylmenaquinone 8 [cytosol] + ADP [cytosol] + H+ [cytosol] + phosphate [cytosol]. 2-Demethylmenaquinone 8 uptake via ABC transporter, periplasmatic, no gene assigned.
- 2-hydroxy-atorvastatin-acyl-glucuronide [extracellular space] <-> 2-hydroxy-atorvastatin-acyl-glucuronide [periplasm]. 2-hydroxy-atorvastatin-acyl-glucuronide diffusion extracellular to periplasm, no gene assigned.
- 2-hydroxy-atorvastatin-acyl-glucuronide [periplasm] + H+ [periplasm] -> 2-hydroxy-atorvastatin-acyl-glucuronide [cytosol] + H+ [cytosol]. Glucuronate transport in via proton symport 2-hydroxy-atorvastatin-acyl-glucuronide, periplasmatic, no gene assigned.
- 2-hydroxy-atorvastatin-acid / ortho-hydroxy-atorvastatin acid [cytosol] -> 2-hydroxy-atorvastatin-acid / ortho-hydroxy-atorvastatin acid [periplasm]. beta-glucuronidase reaction product export 2-hydroxy-atorvastatin-acid / ortho-hydroxy-atorvastatin acid, periplasmatic, no gene assigned.
- 2-hydroxy-atorvastatin-acid / ortho-hydroxy-atorvastatin acid [extracellular space] <-> 2-hydroxy-atorvastatin-acid / ortho-hydroxy-atorvastatin acid [periplasm]. 2-hydroxy-atorvastatin-acid / ortho-hydroxy-atorvastatin acid diffusion extracellular to periplasm, no gene assigned.
- 2-hydroxy-atorvastatin-lactone-glucuronide [extracellular space] <-> 2-hydroxy-atorvastatin-lactone-glucuronide [periplasm]. 2-hydroxy-atorvastatin-lactone-glucuronide diffusion extracellular to periplasm, no gene assigned.
- 2-hydroxy-atorvastatin-lactone-glucuronide [periplasm] + H+ [periplasm] -> 2-hydroxy-atorvastatin-lactone-glucuronide [cytosol] + H+ [cytosol]. Glucuronate transport in via proton symport 2-hydroxy-atorvastatin-lactone-glucuronide, periplasmatic, no gene assigned.
- 2-hydroxy-atorvastatin-lactone / ortho-hydroxy-atorvastatin lactone [cytosol] -> 2-hydroxy-atorvastatin-lactone / ortho-hydroxy-atorvastatin lactone [periplasm]. beta-glucuronidase reaction product export 2-hydroxy-atorvastatin-lactone / ortho-hydroxy-atorvastatin lactone, periplasmatic, no gene assigned.
- 2-hydroxy-atorvastatin-lactone / ortho-hydroxy-atorvastatin lactone [extracellular space] <-> 2-hydroxy-atorvastatin-lactone / ortho-hydroxy-atorvastatin lactone [periplasm]. 2-hydroxy-atorvastatin-lactone / ortho-hydroxy-atorvastatin lactone diffusion extracellular to periplasm, no gene assigned.
- 2-hydroxy S-ibuprofen-glucuronide [extracellular space] <-> 2-hydroxy S-ibuprofen-glucuronide [periplasm]. 2-hydroxy S-ibuprofen-glucuronide diffusion extracellular to periplasm, no gene assigned.
- 2-hydroxy S-ibuprofen-glucuronide [periplasm] + H+ [periplasm] -> 2-hydroxy S-ibuprofen-glucuronide [cytosol] + H+ [cytosol]. Glucuronate transport in via proton symport (in),2-hydroxy S-ibuprofen-glucuronide, periplasmatic, no gene assigned.
- 2-hydroxy-S-ibuprofen [cytosol] -> 2-hydroxy-S-ibuprofen [periplasm]. beta-glucuronidase reaction product export,2-hydroxy-S-ibuprofen, periplasmatic, no gene assigned.
- 2-hydroxy-S-ibuprofen [extracellular space] <-> 2-hydroxy-S-ibuprofen [periplasm]. 2-hydroxy-S-ibuprofen diffusion extracellular to periplasm, no gene assigned.
- 2-Hydroxyphenylacetate [extracellular space] <-> 2-Hydroxyphenylacetate [periplasm]. 2-Hydroxyphenylacetate diffusion extracellular to periplasm, no gene assigned.
- 2-Hydroxyphenylacetate [periplasm] + H+ [periplasm] <-> 2-Hydroxyphenylacetate [cytosol] + H+ [cytosol]. 2-Hydroxyphenylacetate transport in via proton symport reversible, periplasmatic, no gene assigned.
- 2-Oxobutanoate [extracellular space] <-> 2-Oxobutanoate [periplasm]. 2-Oxobutanoate diffusion extracellular to periplasm, no gene assigned.
- 2-Oxobutanoate [periplasm] + H+ [periplasm] <-> 2-Oxobutanoate [cytosol] + H+ [cytosol]. 2-Oxobutanoate transport via proton symport, reversible, periplasmatic, no gene assigned.
- 2-Hydroxy Carbamazepine Glucuronide [extracellular space] <-> 2-Hydroxy Carbamazepine Glucuronide [periplasm]. 2-Hydroxy Carbamazepine Glucuronide diffusion extracellular to periplasm, no gene assigned.
- 2-Hydroxy Carbamazepine Glucuronide [periplasm] + H+ [periplasm] -> 2-Hydroxy Carbamazepine Glucuronide [cytosol] + H+ [cytosol]. Glucuronate transport in via proton symport 2-Hydroxy Carbamazepine Glucuronide, periplasmatic, no gene assigned.
- 2-Hydroxycarbamazepine [cytosol] -> 2-Hydroxycarbamazepine [periplasm]. beta-glucuronidase reaction product export 2-Hydroxycarbamazepine, periplasmatic, no gene assigned.
- 2-Hydroxycarbamazepine [extracellular space] <-> 2-Hydroxycarbamazepine [periplasm]. 2-Hydroxycarbamazepine diffusion extracellular to periplasm, no gene assigned.
- 2-Hydroxymetronidazole Glucuronide [extracellular space] <-> 2-Hydroxymetronidazole Glucuronide [periplasm]. 2-Hydroxymetronidazole Glucuronide diffusion extracellular to periplasm, no gene assigned.
- 2-Hydroxymetronidazole Glucuronide [periplasm] + H+ [periplasm] -> 2-Hydroxymetronidazole Glucuronide [cytosol] + H+ [cytosol]. Glucuronate transport in via proton symport 2-Hydroxymetronidazole Glucuronide, periplasmatic, no gene assigned.
- 2-Hydroxymetronidazole [cytosol] -> 2-Hydroxymetronidazole [periplasm]. beta-glucuronidase reaction product export 2-Hydroxymetronidazole, periplasmatic, no gene assigned.
- 2-Hydroxymetronidazole [extracellular space] <-> 2-Hydroxymetronidazole [periplasm]. 2-Hydroxymetronidazole diffusion extracellular to periplasm, no gene assigned.
- (3,4-dihydroxyphenyl)acetate [extracellular space] <-> (3,4-dihydroxyphenyl)acetate [periplasm]. (3,4-dihydroxyphenyl)acetate diffusion extracellular to periplasm, no gene assigned.
- (3,4-dihydroxyphenyl)acetate [periplasm] + H+ [periplasm] <-> (3,4-dihydroxyphenyl)acetate [cytosol] + H+ [cytosol]. (3,4-dihydroxyphenyl)acetate transport in via proton symport reversible, periplasmatic, no gene assigned.
- L-dopa [extracellular space] <-> L-dopa [periplasm]. L-dopa diffusion extracellular to periplasm, no gene assigned.
- L-dopa [periplasm] + Dopamine [cytosol] <-> L-dopa [cytosol] + Dopamine [periplasm]. L-Dopa/Dopamine antiport, periplasmatic, no gene assigned.
- Dopamine [extracellular space] <-> Dopamine [periplasm]. Dopamine diffusion extracellular to periplasm, no gene assigned.
- 3-hydroxy S-ibuprofen-glucuronide [extracellular space] <-> 3-hydroxy S-ibuprofen-glucuronide [periplasm]. 3-hydroxy S-ibuprofen-glucuronide diffusion extracellular to periplasm, no gene assigned.
- 3-hydroxy S-ibuprofen-glucuronide [periplasm] + H+ [periplasm] -> 3-hydroxy S-ibuprofen-glucuronide [cytosol] + H+ [cytosol]. Glucuronate transport in via proton symport (in),3-hydroxy S-ibuprofen-glucuronide, periplasmatic, no gene assigned.
- 3-hydroxy S-ibuprofen [cytosol] -> 3-hydroxy S-ibuprofen [periplasm]. beta-glucuronidase reaction product export,3-hydroxy S-ibuprofen, periplasmatic, no gene assigned.
- 3-hydroxy S-ibuprofen [extracellular space] <-> 3-hydroxy S-ibuprofen [periplasm]. 3-hydroxy S-ibuprofen diffusion extracellular to periplasm, no gene assigned.
- 3-Hydroxyphenylacetate [extracellular space] <-> 3-Hydroxyphenylacetate [periplasm]. 3-Hydroxyphenylacetate diffusion extracellular to periplasm, no gene assigned.
- 3-Hydroxyphenylacetate [periplasm] + H+ [periplasm] <-> 3-Hydroxyphenylacetate [cytosol] + H+ [cytosol]. 3-Hydroxyphenylacetate transport in via proton symport reversible, periplasmatic, no gene assigned.
- 3-methoxy-acetaminophen [cytosol] -> 3-methoxy-acetaminophen [periplasm]. beta-glucuronidase reaction product export 3-methoxy-acetaminophen, periplasmatic, no gene assigned.
- 3-methoxy-acetaminophen [extracellular space] <-> 3-methoxy-acetaminophen [periplasm]. 3-methoxy-acetaminophen diffusion extracellular to periplasm, no gene assigned.
- 3-Hydroxy Carbamazepine Glucuronide [extracellular space] <-> 3-Hydroxy Carbamazepine Glucuronide [periplasm]. 3-Hydroxy Carbamazepine Glucuronide diffusion extracellular to periplasm, no gene assigned.
- 3-Hydroxy Carbamazepine Glucuronide [periplasm] + H+ [periplasm] -> 3-Hydroxy Carbamazepine Glucuronide [cytosol] + H+ [cytosol]. Glucuronate transport in via proton symport 3-Hydroxy Carbamazepine Glucuronide, periplasmatic, no gene assigned.
- 3-Hydroxycarbamazepine [cytosol] -> 3-Hydroxycarbamazepine [periplasm]. beta-glucuronidase reaction product export 3-Hydroxycarbamazepine, periplasmatic, no gene assigned.
- 3-Hydroxycarbamazepine [extracellular space] <-> 3-Hydroxycarbamazepine [periplasm]. 3-Hydroxycarbamazepine diffusion extracellular to periplasm, no gene assigned.
- 3-Hydroxydesloratadine Glucuronide [extracellular space] <-> 3-Hydroxydesloratadine Glucuronide [periplasm]. 3-Hydroxydesloratadine Glucuronide diffusion extracellular to periplasm, no gene assigned.
- 3-Hydroxydesloratadine Glucuronide [periplasm] + H+ [periplasm] -> 3-Hydroxydesloratadine Glucuronide [cytosol] + H+ [cytosol]. Glucuronate transport in via proton symport 3-Hydroxydesloratadine Glucuronide, periplasmatic, no gene assigned.
- 3-Hydroxydesloratadine [cytosol] -> 3-Hydroxydesloratadine [periplasm]. beta-glucuronidase reaction product export 3-Hydroxydesloratadine, periplasmatic, no gene assigned.
- 3-Hydroxydesloratadine [extracellular space] <-> 3-Hydroxydesloratadine [periplasm]. 3-Hydroxydesloratadine diffusion extracellular to periplasm, no gene assigned.
- 3-Hydroxy N-Desethylamiodarone Glucuronide (3-Hydroxy_MDEA_Glc) (M15) [extracellular space] <-> 3-Hydroxy N-Desethylamiodarone Glucuronide (3-Hydroxy_MDEA_Glc) (M15) [periplasm]. 3-Hydroxy N-Desethylamiodarone Glucuronide (3-Hydroxy_MDEA_Glc) (M15) diffusion extracellular to periplasm, no gene assigned.
- 3-Hydroxy N-Desethylamiodarone Glucuronide (3-Hydroxy_MDEA_Glc) (M15) [periplasm] + H+ [periplasm] -> 3-Hydroxy N-Desethylamiodarone Glucuronide (3-Hydroxy_MDEA_Glc) (M15) [cytosol] + H+ [cytosol]. Glucuronate transport in via proton symport 3-Hydroxy N-Desethylamiodarone Glucuronide (3-Hydroxy_MDEA_Glc) (M15), periplasmatic, no gene assigned.
- 3-Hydroxy N-Desethylamiodarone (3-Hydroxy_MDEA) (M8) [cytosol] -> 3-Hydroxy N-Desethylamiodarone (3-Hydroxy_MDEA) (M8) [periplasm]. beta-glucuronidase reaction product export 3-Hydroxy N-Desethylamiodarone (3-Hydroxy_MDEA) (M8), periplasmatic, no gene assigned.
- 3-Hydroxy N-Desethylamiodarone (3-Hydroxy_MDEA) (M8) [extracellular space] <-> 3-Hydroxy N-Desethylamiodarone (3-Hydroxy_MDEA) (M8) [periplasm]. 3-Hydroxy N-Desethylamiodarone (3-Hydroxy_MDEA) (M8) diffusion extracellular to periplasm, no gene assigned.
- 3-Hydroxymorphinan O-Glucuronide [extracellular space] <-> 3-Hydroxymorphinan O-Glucuronide [periplasm]. 3-Hydroxymorphinan O-Glucuronide diffusion extracellular to periplasm, no gene assigned.
- 3-Hydroxymorphinan O-Glucuronide [periplasm] + H+ [periplasm] -> 3-Hydroxymorphinan O-Glucuronide [cytosol] + H+ [cytosol]. Glucuronate transport in via proton symport 3-Hydroxymorphinan O-Glucuronide, periplasmatic, no gene assigned.
- 3-Hydroxymorphinan [cytosol] -> 3-Hydroxymorphinan [periplasm]. beta-glucuronidase reaction product export 3-Hydroxymorphinan, periplasmatic, no gene assigned.
- 3-Hydroxymorphinan [extracellular space] <-> 3-Hydroxymorphinan [periplasm]. 3-Hydroxymorphinan diffusion extracellular to periplasm, no gene assigned.
- 4-Aminobutanoate [extracellular space] <-> 4-Aminobutanoate [periplasm]. 4-Aminobutanoate diffusion extracellular to periplasm, no gene assigned.
- 4-Aminobutanoate [periplasm] + H+ [periplasm] -> 4-Aminobutanoate [cytosol] + H+ [cytosol]. 4-aminobutyrate reversible transport in via proton symport, irreversible, periplasmatic, no gene assigned.
- 4-Aminobutanoate [cytosol] + L-glutamate [periplasm] <-> 4-Aminobutanoate [periplasm] + L-glutamate [cytosol]. 4-aminobutyrate/glutamate antiport, periplasmatic, no gene assigned.
- 4-Aminobenzoate [extracellular space] <-> 4-Aminobenzoate [periplasm]. 4-Aminobenzoate diffusion extracellular to periplasm, no gene assigned.
- 4-Aminobenzoate [periplasm] + H+ [periplasm] -> 4-Aminobenzoate [cytosol] + H+ [cytosol]. 4-aminobenzoic acid transport via proton symport, periplasmatic, no gene assigned.
- 4-Dehydroxytempol 1-O-Glucuronide [extracellular space] <-> 4-Dehydroxytempol 1-O-Glucuronide [periplasm]. 4-Dehydroxytempol 1-O-Glucuronide diffusion extracellular to periplasm, no gene assigned.
- 4-Dehydroxytempol 1-O-Glucuronide [periplasm] + H+ [periplasm] -> 4-Dehydroxytempol 1-O-Glucuronide [cytosol] + H+ [cytosol]. Glucuronate transport in via proton symport 4-Dehydroxytempol 1-O-Glucuronide, periplasmatic, no gene assigned.
- 4-Dehydroxytempol [cytosol] -> 4-Dehydroxytempol [periplasm]. beta-glucuronidase reaction product export 4-Dehydroxytempol, periplasmatic, no gene assigned.
- 4-Dehydroxytempol [extracellular space] <-> 4-Dehydroxytempol [periplasm]. 4-Dehydroxytempol diffusion extracellular to periplasm, no gene assigned.
- 4-OH-midazolam-glucuronide [extracellular space] <-> 4-OH-midazolam-glucuronide [periplasm]. 4-OH-midazolam-glucuronide diffusion extracellular to periplasm, no gene assigned.
- 4-OH-midazolam-glucuronide [periplasm] + H+ [periplasm] -> 4-OH-midazolam-glucuronide [cytosol] + H+ [cytosol]. Glucuronate transport in via proton symport 4-OH-midazolam-glucuronide, periplasmatic, no gene assigned.
- (4-hydroxyphenyl)acetaldehyde [extracellular space] <-> (4-hydroxyphenyl)acetaldehyde [periplasm]. (4-hydroxyphenyl)acetaldehyde diffusion extracellular to periplasm, no gene assigned.
- (4-hydroxyphenyl)acetaldehyde [periplasm] + H+ [periplasm] <-> (4-hydroxyphenyl)acetaldehyde [cytosol] + H+ [cytosol]. (4-hydroxyphenyl)acetaldehyde transport in via proton symport reversible, periplasmatic, no gene assigned.
- 4-OH-midazolam [cytosol] -> 4-OH-midazolam [periplasm]. beta-glucuronidase reaction product export 4-OH-midazolam, periplasmatic, no gene assigned.
- 4-OH-midazolam [extracellular space] <-> 4-OH-midazolam [periplasm]. 4-OH-midazolam diffusion extracellular to periplasm, no gene assigned.
- 4-Hydroxydiclofenac Glucuronide [extracellular space] <-> 4-Hydroxydiclofenac Glucuronide [periplasm]. 4-Hydroxydiclofenac Glucuronide diffusion extracellular to periplasm, no gene assigned.
- 4-Hydroxydiclofenac Glucuronide [periplasm] + H+ [periplasm] -> 4-Hydroxydiclofenac Glucuronide [cytosol] + H+ [cytosol]. Glucuronate transport in via proton symport 4-Hydroxydiclofenac Glucuronide, periplasmatic, no gene assigned.
- 4-Hydroxydiclofenac [cytosol] -> 4-Hydroxydiclofenac [periplasm]. beta-glucuronidase reaction product export 4-Hydroxydiclofenac, periplasmatic, no gene assigned.
- 4-Hydroxydiclofenac [extracellular space] <-> 4-Hydroxydiclofenac [periplasm]. 4-Hydroxydiclofenac diffusion extracellular to periplasm, no gene assigned.
- 4-Hydroxybenzyl Ketoprofen Glucuronide [extracellular space] <-> 4-Hydroxybenzyl Ketoprofen Glucuronide [periplasm]. 4-Hydroxybenzyl Ketoprofen Glucuronide diffusion extracellular to periplasm, no gene assigned.
- 4-Hydroxybenzyl Ketoprofen Glucuronide [periplasm] + H+ [periplasm] -> 4-Hydroxybenzyl Ketoprofen Glucuronide [cytosol] + H+ [cytosol]. Glucuronate transport in via proton symport 4-Hydroxybenzyl Ketoprofen Glucuronide, periplasmatic, no gene assigned.
- 4-Hydroxybenzyl Ketoprofen [cytosol] -> 4-Hydroxybenzyl Ketoprofen [periplasm]. beta-glucuronidase reaction product export 4-Hydroxybenzyl Ketoprofen, periplasmatic, no gene assigned.
- 4-Hydroxybenzyl Ketoprofen [extracellular space] <-> 4-Hydroxybenzyl Ketoprofen [periplasm]. 4-Hydroxybenzyl Ketoprofen diffusion extracellular to periplasm, no gene assigned.
- 4-Hydroxy Levamisole Glucuronide [extracellular space] <-> 4-Hydroxy Levamisole Glucuronide [periplasm]. 4-Hydroxy Levamisole Glucuronide diffusion extracellular to periplasm, no gene assigned.
- 4-Hydroxy Levamisole Glucuronide [periplasm] + H+ [periplasm] -> 4-Hydroxy Levamisole Glucuronide [cytosol] + H+ [cytosol]. Glucuronate transport in via proton symport 4-Hydroxy Levamisole Glucuronide, periplasmatic, no gene assigned.
- 4-Hydroxy Levamisole (M1) [cytosol] -> 4-Hydroxy Levamisole (M1) [periplasm]. beta-glucuronidase reaction product export 4-Hydroxy Levamisole (M1), periplasmatic, no gene assigned.
- 4-Hydroxy Levamisole (M1) [extracellular space] <-> 4-Hydroxy Levamisole (M1) [periplasm]. 4-Hydroxy Levamisole (M1) diffusion extracellular to periplasm, no gene assigned.
- 4-Hydroxymethamphetamine Glucuronide [extracellular space] <-> 4-Hydroxymethamphetamine Glucuronide [periplasm]. 4-Hydroxymethamphetamine Glucuronide diffusion extracellular to periplasm, no gene assigned.
- 4-Hydroxymethamphetamine Glucuronide [periplasm] + H+ [periplasm] -> 4-Hydroxymethamphetamine Glucuronide [cytosol] + H+ [cytosol]. Glucuronate transport in via proton symport 4-Hydroxymethamphetamine Glucuronide, periplasmatic, no gene assigned.
- 4-Hydroxymethamphetamine [cytosol] -> 4-Hydroxymethamphetamine [periplasm]. beta-glucuronidase reaction product export 4-Hydroxymethamphetamine, periplasmatic, no gene assigned.
- 4-Hydroxymethamphetamine [extracellular space] <-> 4-Hydroxymethamphetamine [periplasm]. 4-Hydroxymethamphetamine diffusion extracellular to periplasm, no gene assigned.
- 4-Hydroxypropranolol Glucuronide [extracellular space] <-> 4-Hydroxypropranolol Glucuronide [periplasm]. 4-Hydroxypropranolol Glucuronide diffusion extracellular to periplasm, no gene assigned.
- 4-Hydroxypropranolol Glucuronide [periplasm] + H+ [periplasm] -> 4-Hydroxypropranolol Glucuronide [cytosol] + H+ [cytosol]. Glucuronate transport in via proton symport 4-Hydroxypropranolol Glucuronide, periplasmatic, no gene assigned.
- 4-Hydroxypropanolol [cytosol] -> 4-Hydroxypropanolol [periplasm]. beta-glucuronidase reaction product export 4-Hydroxypropanolol, periplasmatic, no gene assigned.
- 4-Hydroxypropanolol [extracellular space] <-> 4-Hydroxypropanolol [periplasm]. 4-Hydroxypropanolol diffusion extracellular to periplasm, no gene assigned.
- 4-Hydroxy Triazolam Glucuronide [extracellular space] <-> 4-Hydroxy Triazolam Glucuronide [periplasm]. 4-Hydroxy Triazolam Glucuronide diffusion extracellular to periplasm, no gene assigned.
- 4-Hydroxy Triazolam Glucuronide [periplasm] + H+ [periplasm] -> 4-Hydroxy Triazolam Glucuronide [cytosol] + H+ [cytosol]. Glucuronate transport in via proton symport 4-Hydroxy Triazolam Glucuronide, periplasmatic, no gene assigned.
- 4-Hydroxytriazolam [cytosol] -> 4-Hydroxytriazolam [periplasm]. beta-glucuronidase reaction product export 4-Hydroxytriazolam, periplasmatic, no gene assigned.
- 4-Hydroxytriazolam [extracellular space] <-> 4-Hydroxytriazolam [periplasm]. 4-Hydroxytriazolam diffusion extracellular to periplasm, no gene assigned.
- 4-Hydroxyvoriconazole Glucuronide [extracellular space] <-> 4-Hydroxyvoriconazole Glucuronide [periplasm]. 4-Hydroxyvoriconazole Glucuronide diffusion extracellular to periplasm, no gene assigned.
- 4-Hydroxyvoriconazole Glucuronide [periplasm] + H+ [periplasm] -> 4-Hydroxyvoriconazole Glucuronide [cytosol] + H+ [cytosol]. Glucuronate transport in via proton symport 4-Hydroxyvoriconazole Glucuronide, periplasmatic, no gene assigned.
- 4-Hydroxyvoriconazole [cytosol] -> 4-Hydroxyvoriconazole [periplasm]. beta-glucuronidase reaction product export 4-Hydroxyvoriconazole, periplasmatic, no gene assigned.
- 4-Hydroxyvoriconazole [extracellular space] <-> 4-Hydroxyvoriconazole [periplasm]. 4-Hydroxyvoriconazole diffusion extracellular to periplasm, no gene assigned.
- 5-Aminosalicylic Acid (Mesalamine) [extracellular space] <-> 5-Aminosalicylic Acid (Mesalamine) [periplasm]. 5-aminosalicylic acid (Mesalamine) diffusion extracellular to periplasm, no gene assigned.
- 5-Aminosalicylic Acid (Mesalamine) [periplasm] <-> 5-Aminosalicylic Acid (Mesalamine) [cytosol]. 5-aminosalicylic acid permease, periplasmatic, no gene assigned.
- 5-Fluorouracil [extracellular space] <-> 5-Fluorouracil [periplasm]. 5-Fluorouracil diffusion extracellular to periplasm, no gene assigned.
- 5-Fluorouracil [periplasm] <-> 5-Fluorouracil [cytosol]. 5-Fluorouracil transport via Faciliated Diffusion, periplasmatic, no gene assigned.
- 5-Methyltetrahydrofolate [extracellular space] <-> 5-Methyltetrahydrofolate [periplasm]. 5-Methyltetrahydrofolate diffusion extracellular to periplasm, no gene assigned.
- 5-hydroxy-fluvastatin-glucuronide [extracellular space] <-> 5-hydroxy-fluvastatin-glucuronide [periplasm]. 5-hydroxy-fluvastatin-glucuronide diffusion extracellular to periplasm, no gene assigned.
- 5-hydroxy-fluvastatin-glucuronide [periplasm] + H+ [periplasm] -> 5-hydroxy-fluvastatin-glucuronide [cytosol] + H+ [cytosol]. Glucuronate transport in via proton symport 5-hydroxy-fluvastatin-glucuronide, periplasmatic, no gene assigned.
- 5-hydroxy-fluvastatin [cytosol] -> 5-hydroxy-fluvastatin [periplasm]. beta-glucuronidase reaction product export 5-hydroxy-fluvastatin, periplasmatic, no gene assigned.
- 5-hydroxy-fluvastatin [extracellular space] <-> 5-hydroxy-fluvastatin [periplasm]. 5-hydroxy-fluvastatin diffusion extracellular to periplasm, no gene assigned.
- 5-Hydroxy-Sulfapyridine-O-Glucuronide [extracellular space] <-> 5-Hydroxy-Sulfapyridine-O-Glucuronide [periplasm]. 5-Hydroxy-Sulfapyridine-O-Glucuronide diffusion extracellular to periplasm, no gene assigned.
- 5-Hydroxy-Sulfapyridine-O-Glucuronide [periplasm] + H+ [periplasm] -> 5-Hydroxy-Sulfapyridine-O-Glucuronide [cytosol] + H+ [cytosol]. Glucuronate transport in via proton symport 5-Hydroxy-Sulfapyridine-O-Glucuronide, periplasmatic, no gene assigned.
- 5-Hydroxy-Sulfapyridine [cytosol] -> 5-Hydroxy-Sulfapyridine [periplasm]. beta-glucuronidase reaction product export 5-Hydroxy-Sulfapyridine, periplasmatic, no gene assigned.
- 5-Hydroxy-Sulfapyridine [extracellular space] <-> 5-Hydroxy-Sulfapyridine [periplasm]. 5-Hydroxy-Sulfapyridine diffusion extracellular to periplasm, no gene assigned.
- 6-beta-OH-gliclazide-glucuronide [extracellular space] <-> 6-beta-OH-gliclazide-glucuronide [periplasm]. 6-beta-OH-gliclazide-glucuronide diffusion extracellular to periplasm, no gene assigned.
- 6-beta-OH-gliclazide-glucuronide [periplasm] + H+ [periplasm] -> 6-beta-OH-gliclazide-glucuronide [cytosol] + H+ [cytosol]. Glucuronate transport in via proton symport 6-beta-OH-gliclazide-glucuronide, periplasmatic, no gene assigned.
- 6-beta-OH-gliclazide [cytosol] -> 6-beta-OH-gliclazide [periplasm]. beta-glucuronidase reaction product export 6-beta-OH-gliclazide, periplasmatic, no gene assigned.
- 6-beta-OH-gliclazide [extracellular space] <-> 6-beta-OH-gliclazide [periplasm]. 6-beta-OH-gliclazide diffusion extracellular to periplasm, no gene assigned.
- 6-hydroxy-fluvastatin-glucuronide [extracellular space] <-> 6-hydroxy-fluvastatin-glucuronide [periplasm]. 6-hydroxy-fluvastatin-glucuronide diffusion extracellular to periplasm, no gene assigned.
- 6-hydroxy-fluvastatin-glucuronide [periplasm] + H+ [periplasm] -> 6-hydroxy-fluvastatin-glucuronide [cytosol] + H+ [cytosol]. Glucuronate transport in via proton symport 6-hydroxy-fluvastatin-glucuronide, periplasmatic, no gene assigned.
- 6-hydroxy-fluvastatin [cytosol] -> 6-hydroxy-fluvastatin [periplasm]. beta-glucuronidase reaction product export 6-hydroxy-fluvastatin, periplasmatic, no gene assigned.
- 6-hydroxy-fluvastatin [extracellular space] <-> 6-hydroxy-fluvastatin [periplasm]. 6-hydroxy-fluvastatin diffusion extracellular to periplasm, no gene assigned.
- 7-Aminoclonazepam [extracellular space] <-> 7-Aminoclonazepam [periplasm]. 7-Aminoclonazepam diffusion extracellular to periplasm, no gene assigned.
- 7-beta-OH-gliclazide-glucuronide [extracellular space] <-> 7-beta-OH-gliclazide-glucuronide [periplasm]. 7-beta-OH-gliclazide-glucuronide diffusion extracellular to periplasm, no gene assigned.
- 7-beta-OH-gliclazide-glucuronide [periplasm] + H+ [periplasm] -> 7-beta-OH-gliclazide-glucuronide [cytosol] + H+ [cytosol]. Glucuronate transport in via proton symport (in),7-beta-OH-gliclazide-glucuronide, periplasmatic, no gene assigned.
- 7-beta-OH-gliclazide [cytosol] -> 7-beta-OH-gliclazide [periplasm]. beta-glucuronidase reaction product export,7-beta-OH-gliclazide, periplasmatic, no gene assigned.
- 7-beta-OH-gliclazide [extracellular space] <-> 7-beta-OH-gliclazide [periplasm]. 7-beta-OH-gliclazide diffusion extracellular to periplasm, no gene assigned.
- 7-Dehydrochenodeoxycholate [extracellular space] <-> 7-Dehydrochenodeoxycholate [periplasm]. 7-Dehydrochenodeoxycholate diffusion extracellular to periplasm, no gene assigned.
- 3alpha,12alpha-Dihydroxy-7-oxo-5beta-cholanate [extracellular space] <-> 3alpha,12alpha-Dihydroxy-7-oxo-5beta-cholanate [periplasm]. 3alpha,12alpha-Dihydroxy-7-oxo-5beta-cholanate diffusion extracellular to periplasm, no gene assigned.
- 3alpha,12alpha-Dihydroxy-7-oxo-5beta-cholanate [periplasm] + H+ [periplasm] <-> 3alpha,12alpha-Dihydroxy-7-oxo-5beta-cholanate [cytosol] + H+ [cytosol]. Bile acid transport, 7-Dehydrocholate, periplasmatic, no gene assigned.
- 7-hydroxy-Efavirenz Glucuronide [extracellular space] <-> 7-hydroxy-Efavirenz Glucuronide [periplasm]. 7-hydroxy-Efavirenz Glucuronide diffusion extracellular to periplasm, no gene assigned.
- 7-hydroxy-Efavirenz Glucuronide [periplasm] + H+ [periplasm] -> 7-hydroxy-Efavirenz Glucuronide [cytosol] + H+ [cytosol]. Glucuronate transport in via proton symport 7-hydroxy-Efavirenz Glucuronide, periplasmatic, no gene assigned.
- 7-hydroxy-Efavirenz [cytosol] -> 7-hydroxy-Efavirenz [periplasm]. beta-glucuronidase reaction product export 7-hydroxy-Efavirenz, periplasmatic, no gene assigned.
- 7-hydroxy-Efavirenz [extracellular space] <-> 7-hydroxy-Efavirenz [periplasm]. 7-hydroxy-Efavirenz diffusion extracellular to periplasm, no gene assigned.
- 8,14-Dihydroxyefavirenz Glucuronide [extracellular space] <-> 8,14-Dihydroxyefavirenz Glucuronide [periplasm]. 8,14-Dihydroxyefavirenz Glucuronide diffusion extracellular to periplasm, no gene assigned.
- 8,14-Dihydroxyefavirenz Glucuronide [periplasm] + H+ [periplasm] -> 8,14-Dihydroxyefavirenz Glucuronide [cytosol] + H+ [cytosol]. Glucuronate transport in via proton symport 8 14-Dihydroxyefavirenz Glucuronide, periplasmatic, no gene assigned.
- 8,14-Dihydroxyefavirenz [cytosol] -> 8,14-Dihydroxyefavirenz [periplasm]. beta-glucuronidase reaction product export 8 14-Dihydroxyefavirenz, periplasmatic, no gene assigned.
- 8,14-Dihydroxyefavirenz [extracellular space] <-> 8,14-Dihydroxyefavirenz [periplasm]. 8,14-Dihydroxyefavirenz diffusion extracellular to periplasm, no gene assigned.
- 8-hydroxy-Efavirenz Glucuronide [extracellular space] <-> 8-hydroxy-Efavirenz Glucuronide [periplasm]. 8-hydroxy-Efavirenz Glucuronide diffusion extracellular to periplasm, no gene assigned.
- 8-hydroxy-Efavirenz Glucuronide [periplasm] + H+ [periplasm] -> 8-hydroxy-Efavirenz Glucuronide [cytosol] + H+ [cytosol]. Glucuronate transport in via proton symport 8-hydroxy-Efavirenz Glucuronide, periplasmatic, no gene assigned.
- 8-hydroxy-Efavirenz [cytosol] -> 8-hydroxy-Efavirenz [periplasm]. beta-glucuronidase reaction product export 8-hydroxy-Efavirenz, periplasmatic, no gene assigned.
- 8-hydroxy-Efavirenz [extracellular space] <-> 8-hydroxy-Efavirenz [periplasm]. 8-hydroxy-Efavirenz diffusion extracellular to periplasm, no gene assigned.
- N-Acetyl-5-Aminosalicylic Acid [cytosol] <-> N-Acetyl-5-Aminosalicylic Acid [periplasm]. N-Acetyl-5-Aminosalicylic Acid permease, periplasmatic, no gene assigned.
- N-Acetyl-5-Aminosalicylic Acid [extracellular space] <-> N-Acetyl-5-Aminosalicylic Acid [periplasm]. N-Acetyl-5-Aminosalicylic Acid diffusion extracellular to periplasm, no gene assigned.
- Acetoacetate [extracellular space] <-> Acetoacetate [periplasm]. acetoacetate diffusion extracellular to periplasm, no gene assigned.
- Acetoacetate [periplasm] + H+ [periplasm] <-> Acetoacetate [cytosol] + H+ [cytosol]. Acetoacetate Transport via Proton Symport, periplasmatic, no gene assigned.
- Acetaldehyde [extracellular space] <-> Acetaldehyde [periplasm]. acetaldehyde diffusion extracellular to periplasm, no gene assigned.
- Acetaldehyde [periplasm] <-> Acetaldehyde [cytosol]. Acetaldehyde Reversible Transport, periplasmatic, no gene assigned.
- N-acetyl-D-glucosamine [extracellular space] <-> N-acetyl-D-glucosamine [periplasm]. N-acetyl-D-glucosamine diffusion extracellular to periplasm, no gene assigned.
- N-acetyl-D-glucosamine [periplasm] + Phosphoenolpyruvate [cytosol] -> N-acetyl-D-glucosamine 6-phosphate(2-) [cytosol] + Pyruvate [cytosol]. N-Acetyl-D-glucosamine transport via PEP:Pyr PTS, periplasmatic, no gene assigned.
- N-Acetylisoniazid [cytosol] <-> N-Acetylisoniazid [periplasm]. N-Acetylisoniazid permease, periplasmatic, no gene assigned.
- N-Acetylisoniazid [extracellular space] <-> N-Acetylisoniazid [periplasm]. N-Acetylisoniazid diffusion extracellular to periplasm, no gene assigned.
- Acetaminophen glucuronide [extracellular space] <-> Acetaminophen glucuronide [periplasm]. Acetaminophen glucuronide diffusion extracellular to periplasm, no gene assigned.
- Acetaminophen glucuronide [periplasm] + H+ [periplasm] -> Acetaminophen glucuronide [cytosol] + H+ [cytosol]. Glucuronate transport in via proton symport Acetaminophen glucuronide, periplasmatic, no gene assigned.
- Acetaminophen Glucuronide [extracellular space] <-> Acetaminophen Glucuronide [periplasm]. Acetaminophen Glucuronide diffusion extracellular to periplasm, no gene assigned.
- Acetaminophen Glucuronide [periplasm] + H+ [periplasm] -> Acetaminophen Glucuronide [cytosol] + H+ [cytosol]. Glucuronate transport in via proton symport Acetaminophen Glucuronide, periplasmatic, no gene assigned.
- acetaminophen/ paracetamol [cytosol] -> acetaminophen/ paracetamol [periplasm]. beta-glucuronidase reaction product export Acetaminophen, periplasmatic, no gene assigned.
- acetaminophen/ paracetamol [extracellular space] <-> acetaminophen/ paracetamol [periplasm]. acetaminophen/ paracetamol diffusion extracellular to periplasm, no gene assigned.
- Acetyl 4-Aminobenzoylglycine Glucuronide [extracellular space] <-> Acetyl 4-Aminobenzoylglycine Glucuronide [periplasm]. Acetyl 4-Aminobenzoylglycine Glucuronide diffusion extracellular to periplasm, no gene assigned.
- Acetyl 4-Aminobenzoylglycine Glucuronide [periplasm] + H+ [periplasm] -> Acetyl 4-Aminobenzoylglycine Glucuronide [cytosol] + H+ [cytosol]. Glucuronate transport in via proton symport Acetyl 4-Aminobenzoylglycine Glucuronide, periplasmatic, no gene assigned.
- Acetyl 4-Aminobenzoylglycine [cytosol] -> Acetyl 4-Aminobenzoylglycine [periplasm]. beta-glucuronidase reaction product export Acetyl 4-Aminobenzoylglycine, periplasmatic, no gene assigned.
- Acetyl 4-Aminobenzoylglycine [extracellular space] <-> Acetyl 4-Aminobenzoylglycine [periplasm]. Acetyl 4-Aminobenzoylglycine diffusion extracellular to periplasm, no gene assigned.
- Acetate [extracellular space] <-> Acetate [periplasm]. acetate diffusion extracellular to periplasm, no gene assigned.
- Acetate [periplasm] <-> Acetate [cytosol]. acetate transporter, periplasmatic, no gene assigned.
- Adenosine [extracellular space] <-> Adenosine [periplasm]. Adenosine diffusion extracellular to periplasm, no gene assigned.
- Adenosine [periplasm] + H+ [periplasm] <-> Adenosine [cytosol] + H+ [cytosol]. Adenosine Transport Cnt3, periplasmatic, no gene assigned.